methanogenesis from acetate in an organism or community that the file does not name
Subsystem of azospira_genomic (mishakula-group/community_sampling), a genome-scale metabolic model of an organism or community that the file does not name. It holds 3 reactions and 2 genes.
The model file names no subsystems; reactions are grouped by the subsystem or pathway that their identifiers have in BiGG, VMH, KEGG or MetaCyc, so a group may be only a fragment of its pathway.

reaction | equation | compartment | EC | gene rule | PMID
acetyl-CoA:phosphate acetyltransferase | Phosphate0 [oryzae_c] + Acetyl-CoA0 [oryzae_c] + 0.01 oryzae_PTAr_oryzae_c upper bound [fraction_reaction] <=> CoA0 [oryzae_c] + Acetylphosphate0 [oryzae_c] + 0.01 oryzae_PTAr_oryzae_c lower bound [fraction_reaction] | several | 2.3.1.8 | oryzae_NC_016616_1_3244409_3245200 | -
ATP:acetate phosphotransferase | ATP0 [oryzae_c] + Acetate0 [oryzae_c] + 0.01 oryzae_ACKr_oryzae_c upper bound [fraction_reaction] <=> ADP0 [oryzae_c] + Acetylphosphate0 [oryzae_c] + 0.01 oryzae_ACKr_oryzae_c lower bound [fraction_reaction] | several | 2.7.2.1 | oryzae_NC_016616_1_3245257_3246423 | -
ATP:propanoate phosphotransferase | ATP0 [oryzae_c] + Propionate0 [oryzae_c] + 0.01 oryzae_rxn00985_oryzae_c0_oryzae_c upper bound [fraction_reaction] <=> ADP0 [oryzae_c] + Propionyl phosphate0 [oryzae_c] + 0.01 oryzae_rxn00985_oryzae_c0_oryzae_c lower bound [fraction_reaction] | several | 2.7.2.15, 2.7.2.1 | oryzae_NC_016616_1_3245257_3246423 | -